EMBL GEMs Prevotella oulorum JCM 14966: Glycerophospholipid metabolism
Organism: Prevotella oulorum JCM 14966
70 reactions and 5 genes.
The model file names no subsystems; reactions are grouped by the subsystem or pathway that their identifiers have in BiGG, VMH, KEGG or MetaCyc, so a group may be only a fragment of its pathway.

1. Diacylglycerol kinase (n-C16:1)
   1,2-Diacyl-sn-glycerol (dihexadec-9-enoyl, n-C16:1) + ATP => ADP + H+ + 1,2-dihexadec-9-enoyl-sn-glycerol 3-phosphate  (cytosol)

2. CDP-diacylglycerol synthetase (n-C16:1), EC 2.7.7.41
   CTP + H+ + 1,2-dihexadec-9-enoyl-sn-glycerol 3-phosphate => CDP-1,2-dihexadec-9-enoylglycerol + Diphosphate  (cytosol)

3. Phosphatidylglycerol synthase (n-C16:1), EC 2.7.8.5
   CDP-1,2-dihexadec-9-enoylglycerol + Glycerol 3-phosphate => CMP + H+ + Phosphatidylglycerophosphate (dihexadec-9-enoyl, n-C16:1)  (cytosol)

4. Phosphatidylserine syntase (n-C16:1), EC 2.7.8.8
   CDP-1,2-dihexadec-9-enoylglycerol + L-Serine => CMP + H+ + Phosphatidylserine (dihexadec-9-enoyl, n-C16:1)  (cytosol)
   Genes: WP_025071245.1

5. Phosphatidylserine decarboxylase (n-C16:1), EC 4.1.1.65
   H+ + Phosphatidylserine (dihexadec-9-enoyl, n-C16:1) => CO2 + Phosphatidylethanolamine (dihexadec-9enoyl, n-C16:1)  (cytosol)
   Genes: WP_025071246.1

6. Diacylglycerol kinase (n-C18:1)
   1,2-Diacyl-sn-glycerol (dioctadec-11-enoyl, n-C18:1) + ATP => ADP + H+ + 1,2-dioctadec-11-enoyl-sn-glycerol 3-phosphate  (cytosol)

7. CDP-diacylglycerol synthetase (n-C18:1), EC 2.7.7.41
   CTP + H+ + 1,2-dioctadec-11-enoyl-sn-glycerol 3-phosphate => CDP-1,2-dioctadec-11-enoylglycerol + Diphosphate  (cytosol)

8. Phosphatidylglycerol synthase (n-C18:1), EC 2.7.8.5
   CDP-1,2-dioctadec-11-enoylglycerol + Glycerol 3-phosphate => CMP + H+ + Phosphatidylglycerophosphate (dioctadec-11-enoyl, n-C18:1)  (cytosol)

9. Phosphatidylserine syntase (n-C18:1), EC 2.7.8.8
   CDP-1,2-dioctadec-11-enoylglycerol + L-Serine => CMP + H+ + Phosphatidylserine (dioctadec-11-enoyl, n-C18:1)  (cytosol)
   Genes: WP_025071245.1

10. Phosphatidylserine decarboxylase (n-C18:1), EC 4.1.1.65
   H+ + Phosphatidylserine (dioctadec-11-enoyl, n-C18:1) => CO2 + Phosphatidylethanolamine (dioctadec-11-enoyl, n-C18:1)  (cytosol)
   Genes: WP_025071246.1

11. Lysophospholipase L2 (2-acylglycerophosphoethanolamine, n-C12:0)
   2-Acyl-sn-glycero-3-phosphoethanolamine (n-C12:0) + H2O => Dodecanoate (n-C12:0) + Sn-Glycero-3-phosphoethanolamine + H+  (cytosol)

12. 2-acyl-glycerophospho-glycerol acyltransferase (n-C12:0)
   2-Acyl-sn-glycero-3-phosphoglycerol (n-C12:0) + ATP + Dodecanoate (n-C12:0) => AMP + Phosphatidylglycerol (didodecanoyl, n-C12:0) + Diphosphate  (cytosol)

13. Glycerophosphodiester phosphodiesterase (Glycerophosphoethanolamine), EC 3.1.4.46
   Sn-Glycero-3-phosphoethanolamine + H2O => Ethanolamine + Glycerol 3-phosphate + H+  (cytosol)
   Genes: WP_025070713.1

14. Glycerol-3-phosphate acyltransferase (C12:0), EC 2.3.1.15
   Dodecanoyl-ACP (n-C12:0ACP) + Glycerol 3-phosphate => 1-dodecanoyl-sn-glycerol 3-phosphate + Acyl carrier protein  (cytosol)

15. 1-tetradecanoyl-sn-glycerol 3-phosphate O-acyltransferase (n-C12:0), EC 2.3.1.51
   1-dodecanoyl-sn-glycerol 3-phosphate + Dodecanoyl-ACP (n-C12:0ACP) => Acyl carrier protein + 1,2-didodecanoyl-sn-glycerol 3-phosphate  (cytosol)
   Genes: WP_025069745.1

16. CDP-diacylglycerol synthetase (n-C12:0), EC 2.7.7.41
   CTP + H+ + 1,2-didodecanoyl-sn-glycerol 3-phosphate => CDP-1,2-didodecanoylglycerol + Diphosphate  (cytosol)

17. Phosphatidylserine syntase (n-C12:0), EC 2.7.8.8
   CDP-1,2-didodecanoylglycerol + L-Serine => CMP + H+ + Phosphatidylserine (didodecanoyl, n-C12:0)  (cytosol)
   Genes: WP_025071245.1

18. Phosphatidylserine decarboxylase (n-C12:0), EC 4.1.1.65
   H+ + Phosphatidylserine (didodecanoyl, n-C12:0) => CO2 + Phosphatidylethanolamine (didodecanoyl, n-C12:0)  (cytosol)
   Genes: WP_025071246.1

19. Glycerol-3-phosphate acyltransferase (C14:0), EC 2.3.1.15
   Glycerol 3-phosphate + Myristoyl-ACP (n-C14:0ACP) => 1-tetradecanoyl-sn-glycerol 3-phosphate + Acyl carrier protein  (cytosol)

20. 1-tetradecanoyl-sn-glycerol 3-phosphate O-acyltransferase (n-C14:0), EC 2.3.1.51
   1-tetradecanoyl-sn-glycerol 3-phosphate + Myristoyl-ACP (n-C14:0ACP) => Acyl carrier protein + 1,2-ditetradecanoyl-sn-glycerol 3-phosphate  (cytosol)
   Genes: WP_025069745.1

21. CDP-diacylglycerol synthetase (n-C14:0), EC 2.7.7.41
   CTP + H+ + 1,2-ditetradecanoyl-sn-glycerol 3-phosphate => CDP-1,2-ditetradecanoylglycerol + Diphosphate  (cytosol)

22. Phosphatidylserine syntase (n-C14:0)
   CDP-1,2-ditetradecanoylglycerol + L-Serine => CMP + H+ + Phosphatidylserine (ditetradecanoyl, n-C14:0)  (cytosol)
   Genes: WP_025071245.1

23. Phosphatidylserine decarboxylase (n-C14:0)
   H+ + Phosphatidylserine (ditetradecanoyl, n-C14:0) => CO2 + Phosphatidylethanolamine (ditetradecanoyl, n-C14:0)  (cytosol)
   Genes: WP_025071246.1

24. Glycerol-3-phosphate acyltransferase (C14:1), EC 2.3.1.15
   Glycerol 3-phosphate + Cis-tetradec-7-enoyl-[acyl-carrier protein] (n-C14:1) => 1-tetradec-7-enoyl-sn-glycerol 3-phosphate + Acyl carrier protein  (cytosol)

25. 1-tetradec-7-enoyl-sn-glycerol 3-phosphate O-acyltransferase (n-C14:1), EC 2.3.1.51
   1-tetradec-7-enoyl-sn-glycerol 3-phosphate + Cis-tetradec-7-enoyl-[acyl-carrier protein] (n-C14:1) => Acyl carrier protein + 1,2-ditetradec-7-enoyl-sn-glycerol 3-phosphate  (cytosol)
   Genes: WP_025069745.1

26. CDP-diacylglycerol synthetase (n-C14:1), EC 2.7.7.41
   CTP + H+ + 1,2-ditetradec-7-enoyl-sn-glycerol 3-phosphate => CDP-1,2-ditetradec-7-enoylglycerol + Diphosphate  (cytosol)

27. Phosphatidylserine syntase (n-C14:1)
   CDP-1,2-ditetradec-7-enoylglycerol + L-Serine => CMP + H+ + Phosphatidylserine (ditetradec-7-enoyl, n-C14:1)  (cytosol)
   Genes: WP_025071245.1

28. Phosphatidylserine decarboxylase (n-C14:1)
   H+ + Phosphatidylserine (ditetradec-7-enoyl, n-C14:1) => CO2 + Phosphatidylethanolamine (ditetradec-7-enoyl, n-C14:1)  (cytosol)
   Genes: WP_025071246.1

29. Glycerol-3-phosphate acyltransferase (C16:0), EC 2.3.1.15
   Glycerol 3-phosphate + Palmitoyl-ACP (n-C16:0ACP) => 1-hexadecanoyl-sn-glycerol 3-phosphate + Acyl carrier protein  (cytosol)

30. 1-hexadecanoyl-sn-glycerol 3-phosphate O-acyltransferase (n-C16:0), EC 2.3.1.51
   1-hexadecanoyl-sn-glycerol 3-phosphate + Palmitoyl-ACP (n-C16:0ACP) => Acyl carrier protein + 1,2-dihexadecanoyl-sn-glycerol 3-phosphate  (cytosol)
   Genes: WP_025069745.1

31. CDP-diacylglycerol synthetase (n-C16:0), EC 2.7.7.41
   CTP + H+ + 1,2-dihexadecanoyl-sn-glycerol 3-phosphate => CDP-1,2-dihexadecanoylglycerol + Diphosphate  (cytosol)

32. Phosphatidylserine syntase (n-C16:0), EC 2.7.8.8
   CDP-1,2-dihexadecanoylglycerol + L-Serine => CMP + H+ + Phosphatidylserine (dihexadecanoyl, n-C16:0)  (cytosol)
   Genes: WP_025071245.1

33. Phosphatidylserine decarboxylase (n-C16:0), EC 4.1.1.65
   H+ + Phosphatidylserine (dihexadecanoyl, n-C16:0) => CO2 + Phosphatidylethanolamine (dihexadecanoyl, n-C16:0)  (cytosol)
   Genes: WP_025071246.1

34. Glycerol-3-phosphate acyltransferase (C16:1), EC 2.3.1.15
   Glycerol 3-phosphate + Cis-hexadec-9-enoyl-[acyl-carrier protein] (n-C16:1) => 1-hexadec-9-enoyl-sn-glycerol 3-phosphate + Acyl carrier protein  (cytosol)

35. 1-hexadec-7-enoyl-sn-glycerol 3-phosphate O-acyltransferase (n-C16:1), EC 2.3.1.51
   1-hexadec-9-enoyl-sn-glycerol 3-phosphate + Cis-hexadec-9-enoyl-[acyl-carrier protein] (n-C16:1) => Acyl carrier protein + 1,2-dihexadec-9-enoyl-sn-glycerol 3-phosphate  (cytosol)
   Genes: WP_025069745.1

36. Glycerol-3-phosphate acyltransferase (C18:0), EC 2.3.1.15
   Glycerol 3-phosphate + Octadecanoyl-ACP (n-C18:0ACP) => 1-octadecanoyl-sn-glycerol 3-phosphate + Acyl carrier protein  (cytosol)

37. 1-octadecanoyl-sn-glycerol 3-phosphate O-acyltransferase (n-C18:0), EC 2.3.1.51
   1-octadecanoyl-sn-glycerol 3-phosphate + Octadecanoyl-ACP (n-C18:0ACP) => Acyl carrier protein + 1,2-dioctadecanoyl-sn-glycerol 3-phosphate  (cytosol)
   Genes: WP_025069745.1

38. CDP-diacylglycerol synthetase (n-C18:0), EC 2.7.7.41
   CTP + H+ + 1,2-dioctadecanoyl-sn-glycerol 3-phosphate => CDP-1,2-dioctadecanoylglycerol + Diphosphate  (cytosol)

39. Phosphatidylserine syntase (n-C18:0), EC 2.7.8.8
   CDP-1,2-dioctadecanoylglycerol + L-Serine => CMP + H+ + Phosphatidylserine (dioctadecanoyl, n-C18:0)  (cytosol)
   Genes: WP_025071245.1

40. Phosphatidylserine decarboxylase (n-C18:0), EC 4.1.1.65
   H+ + Phosphatidylserine (dioctadecanoyl, n-C18:0) => CO2 + Phosphatidylethanolamine (dioctadecanoyl, n-C18:0)  (cytosol)
   Genes: WP_025071246.1

41. Glycerol-3-phosphate acyltransferase (C18:1), EC 2.3.1.15
   Glycerol 3-phosphate + Cis-octadec-11-enoyl-[acyl-carrier protein] (n-C18:1) => 1-octadec-11-enoyl-sn-glycerol 3-phosphate + Acyl carrier protein  (cytosol)

42. 1-octadec-7-enoyl-sn-glycerol 3-phosphate O-acyltransferase (n-C18:1), EC 2.3.1.51
   1-octadec-11-enoyl-sn-glycerol 3-phosphate + Cis-octadec-11-enoyl-[acyl-carrier protein] (n-C18:1) => Acyl carrier protein + 1,2-dioctadec-11-enoyl-sn-glycerol 3-phosphate  (cytosol)
   Genes: WP_025069745.1

43. Glycerol-3-phosphate dehydrogenase (NAD), EC 1.1.1.94
   Glycerol 3-phosphate + NAD+ <=> Dihydroxyacetone phosphate + H+ + NADH  (cytosol)
   Genes: WP_025071156.1

44. Lysophospholipase L2 (2-acylglycerophosphoethanolamine, n-C14:0)
   2-Acyl-sn-glycero-3-phosphoethanolamine (n-C14:0) + H2O => Sn-Glycero-3-phosphoethanolamine + H+ + Tetradecanoate (n-C14:0)  (cytosol)

45. 2-acyl-glycerophospho-glycerol acyltransferase (n-C14:0)
   2-Acyl-sn-glycero-3-phosphoglycerol (n-C14:0) + ATP + Tetradecanoate (n-C14:0) => AMP + Phosphatidylglycerol (ditetradecanoyl, n-C14:0) + Diphosphate  (cytosol)

46. Lysophospholipase L2 (2-acylglycerophosphoethanolamine, n-C14:1)
   2-Acyl-sn-glycero-3-phosphoethanolamine (n-C14:1) + H2O => Sn-Glycero-3-phosphoethanolamine + H+ + Tetradecenoate (n-C14:1)  (cytosol)

47. 2-acyl-glycerophospho-glycerol acyltransferase (n-C14:1)
   2-Acyl-sn-glycero-3-phosphoglycerol (n-C14:1) + ATP + Tetradecenoate (n-C14:1) => AMP + Phosphatidylglycerol (ditetradec-7-enoyl, n-C14:1) + Diphosphate  (cytosol)

48. Lysophospholipase L2 (2-acylglycerophosphoethanolamine, n-C16:0), EC 3.1.1.5
   2-Acyl-sn-glycero-3-phosphoethanolamine (n-C16:0) + H2O => Sn-Glycero-3-phosphoethanolamine + H+ + Hexadecanoate (n-C16:0)  (cytosol)

49. 2-acyl-glycerophospho-glycerol acyltransferase (n-C16:0)
   2-Acyl-sn-glycero-3-phosphoglycerol (n-C16:0) + ATP + Hexadecanoate (n-C16:0) => AMP + Phosphatidylglycerol (dihexadecanoyl, n-C16:0) + Diphosphate  (cytosol)

50. Lysophospholipase L2 (2-acylglycerophosphoethanolamine, n-C18:0), EC 3.1.1.5
   2-Acyl-sn-glycero-3-phosphoethanolamine (n-C18:0) + H2O => Sn-Glycero-3-phosphoethanolamine + H+ + Octadecanoate (n-C18:0)  (cytosol)

51. 2-acyl-glycerophospho-glycerol acyltransferase (n-C18:0)
   2-Acyl-sn-glycero-3-phosphoglycerol (n-C18:0) + ATP + Octadecanoate (n-C18:0) => AMP + Phosphatidylglycerol (dioctadecanoyl, n-C18:0) + Diphosphate  (cytosol)

52. Lysophospholipase L2 (2-acylglycerophosphoglycerol, n-C16:1)
   2-Acyl-sn-glycero-3-phosphoglycerol (n-C16:1) + H2O => Glycerophosphoglycerol + H+ + Hexadecenoate (n-C16:1)  (cytosol)

53. Glycerophosphodiester phosphodiesterase (Glycerophosphoglycerol), EC 3.1.4.46
   Glycerophosphoglycerol + H2O => Glycerol + Glycerol 3-phosphate + H+  (cytosol)
   Genes: WP_025070713.1

54. Lysophospholipase L2 (2-acylglycerophosphoglycerol, n-C18:1)
   2-Acyl-sn-glycero-3-phosphoglycerol (n-C18:1) + H2O => Glycerophosphoglycerol + H+ + Octadecenoate (n-C18:1)  (cytosol)

55. Phosphatidate phosphatase (periplasmic, n-C16:1)
   H2O + 1,2-dihexadec-9-enoyl-sn-glycerol 3-phosphate => 1,2-Diacyl-sn-glycerol (dihexadec-9-enoyl, n-C16:1) + Phosphate  (periplasm)

56. Phosphatidate phosphatase (periplasmic, n-C18:1)
   H2O + 1,2-dioctadec-11-enoyl-sn-glycerol 3-phosphate => 1,2-Diacyl-sn-glycerol (dioctadec-11-enoyl, n-C18:1) + Phosphate  (periplasm)

57. Phosphatidylglycerol phosphate phosphatase (periplasm, n-C16:1), EC 3.1.3.27
   H2O + Phosphatidylglycerophosphate (dihexadec-9-enoyl, n-C16:1) => Phosphatidylglycerol (dihexadec-9-enoyl, n-C16:1) + Phosphate  (periplasm)

58. Phospholipase A1 (phosphatidylglycerol, n-C16:1) (periplasm)
   H2O + Phosphatidylglycerol (dihexadec-9-enoyl, n-C16:1) => 2-Acyl-sn-glycero-3-phosphoglycerol (n-C16:1) + H+ + Hexadecenoate (n-C16:1)  (periplasm)

59. Phosphatidylglycerol phosphate phosphatase (periplasm, n-C18:1), EC 3.1.3.27
   H2O + Phosphatidylglycerophosphate (dioctadec-11-enoyl, n-C18:1) => Phosphatidylglycerol (dioctadec-11-enoyl, n-C18:1) + Phosphate  (periplasm)

60. Phospholipase A1 (phosphatidylglycerol, n-C18:1) (periplasm)
   H2O + Phosphatidylglycerol (dioctadec-11-enoyl, n-C18:1) => 2-Acyl-sn-glycero-3-phosphoglycerol (n-C18:1) + H+ + Octadecenoate (n-C18:1)  (periplasm)

61. Phospholipase A1 (phosphatidylethanolamine, n-C12:0) (periplasm)
   H2O + Phosphatidylethanolamine (didodecanoyl, n-C12:0) => 2-Acyl-sn-glycero-3-phosphoethanolamine (n-C12:0) + Dodecanoate (n-C12:0) + H+  (periplasm)

62. Phospholipase A1 (phosphatidylethanolamine, n-C14:0) (periplasm)
   H2O + Phosphatidylethanolamine (ditetradecanoyl, n-C14:0) => 2-Acyl-sn-glycero-3-phosphoethanolamine (n-C14:0) + H+ + Tetradecanoate (n-C14:0)  (periplasm)

63. Phospholipase A1 (phosphatidylethanolamine, n-C14:1) (periplasm)
   H2O + Phosphatidylethanolamine (ditetradec-7-enoyl, n-C14:1) => 2-Acyl-sn-glycero-3-phosphoethanolamine (n-C14:1) + H+ + Tetradecenoate (n-C14:1)  (periplasm)

64. Phospholipase A1 (phosphatidylethanolamine, n-C16:0) (periplasm), EC 3.1.1.32
   H2O + Phosphatidylethanolamine (dihexadecanoyl, n-C16:0) => 2-Acyl-sn-glycero-3-phosphoethanolamine (n-C16:0) + H+ + Hexadecanoate (n-C16:0)  (periplasm)

65. Phospholipase A1 (phosphatidylethanolamine, n-C18:0) (periplasm), EC 3.1.1.32
   H2O + Phosphatidylethanolamine (dioctadecanoyl, n-C18:0) => 2-Acyl-sn-glycero-3-phosphoethanolamine (n-C18:0) + H+ + Octadecanoate (n-C18:0)  (periplasm)

66. Phospholipase A1 (phosphatidylglycerol, n-C12:0) (periplasm)
   H2O + Phosphatidylglycerol (didodecanoyl, n-C12:0) => 2-Acyl-sn-glycero-3-phosphoglycerol (n-C12:0) + Dodecanoate (n-C12:0) + H+  (periplasm)

67. Phospholipase A1 (phosphatidylglycerol, n-C14:0) (periplasm)
   H2O + Phosphatidylglycerol (ditetradecanoyl, n-C14:0) => 2-Acyl-sn-glycero-3-phosphoglycerol (n-C14:0) + H+ + Tetradecanoate (n-C14:0)  (periplasm)

68. Phospholipase A1 (phosphatidylglycerol, n-C14:1) (periplasm)
   H2O + Phosphatidylglycerol (ditetradec-7-enoyl, n-C14:1) => 2-Acyl-sn-glycero-3-phosphoglycerol (n-C14:1) + H+ + Tetradecenoate (n-C14:1)  (periplasm)

69. Phospholipase A1 (phosphatidylglycerol, n-C16:0) (periplasm)
   H2O + Phosphatidylglycerol (dihexadecanoyl, n-C16:0) => 2-Acyl-sn-glycero-3-phosphoglycerol (n-C16:0) + H+ + Hexadecanoate (n-C16:0)  (periplasm)

70. Phospholipase A1 (phosphatidylglycerol, n-C18:0) (periplasm)
   H2O + Phosphatidylglycerol (dioctadecanoyl, n-C18:0) => 2-Acyl-sn-glycero-3-phosphoglycerol (n-C18:0) + H+ + Octadecanoate (n-C18:0)  (periplasm)